One subsystem of Gut microbiome atlas model msp_0139, a genome-scale metabolic model of Coprobacter fastidiosus (metagenomic species pangenome msp_0139): 6 reactions.
The model file names no subsystems; reactions are grouped by the subsystem or pathway that their identifiers have in BiGG, VMH, KEGG or MetaCyc, so a group may be only a fragment of its pathway.

reaction | equation | compartment | EC | gene rule | PMID
butyraldehyde:NAD+ oxidoreductase (CoA-acetylating) | NAD + CoA + Butanal => NADH + H+ + Butyryl-CoA | cytosol | 1.2.1.10, 1.2.1.57 | - | -
Butanoyl-CoA:orthophosphate butanoyltransferase | Phosphate + H+ + Butyryl-CoA <=> CoA + Butanoylphosphate | cytosol | 2.3.1.19 | - | -
Acetoin:NAD+ oxidoreductase | NADH + H+ + DTYL => NAD + ACTN | cytosol | 1.1.1.5, 1.1.1.4 | - | -
rxn02768 | H2O + Glutaconyl-1-CoA <=> 2-Hydroxyglutaryl-CoA | cytosol | 4.2.1.- | - | -
(E)-Glutaconate CoA-transferase | Acetyl-CoA + 2-Hydroxyglutarate <=> Acetate + 2-Hydroxyglutaryl-CoA | cytosol | 2.8.3.12 | - | -
3-Butyn-1-al:NAD+ oxidoreductase | H2O + NAD + 3-Butyn-1-al => NADH + 2 H+ + 3-Butynoate | cytosol | 1.2.1.3 | - | -

Subsystem: Butanoate metabolism